Cardiolipin Biosynthesis CL(i-14:0/i-14:0/i-17:0/a-15:0)[rac] (SMP0505663)

Organism: Mus musculus
Category: Metabolite Pathway / Metabolic

Summary:
Cardiolipin (CL) is an important component of the inner mitochondrial membrane where it constitutes about 20% of the total lipid composition. It is essential for the optimal function of numerous enzymes that are involved in mitochondrial energy metabolism (Wikipedia). Cardiolipin biosynthesis occurs mainly in the mitochondria, but there also exists an alternative synthesis route for CDP-diacylglycerol that takes place in the endoplasmic reticulum. This second route may supplement this pathway. All membrane-localized enzymes are coloured dark green in the image. First, dihydroxyacetone phosphate (or glycerone phosphate) from glycolysis is used by the cytosolic enzyme glycerol-3-phosphate dehydrogenase [NAD(+)] to synthesize sn-glycerol 3-phosphate. Second, the mitochondrial outer membrane enzyme glycerol-3-phosphate acyltransferase esterifies an acyl-group to the sn-1 position of sn-glycerol 3-phosphate to form 1-acyl-sn-glycerol 3-phosphate (lysophosphatidic acid or LPA). Third, the enzyme 1-acyl-sn-glycerol-3-phosphate acyltransferase converts LPA into phosphatidic acid (PA or 1,2-diacyl-sn-glycerol 3-phosphate) by esterifying an acyl-group to the sn-2 position of the glycerol backbone. PA is then transferred to the inner mitochondrial membrane to continue cardiolipin synthesis. Fourth, magnesium-dependent phosphatidate cytidylyltransferase catalyzes the conversion of PA into CDP-diacylglycerol. Fifth, CDP-diacylglycerol--glycerol-3-phosphate 3-phosphatidyltransferase synthesizes phosphatidylglycerophosphate (PGP). Sixth, phosphatidylglycerophosphatase and protein-tyrosine phosphatase dephosphorylates PGP to form phosphatidylglycerol (PG). Last, cardiolipin synthase catalyzes the synthesis of cardiolipin by transferring a phosphatidyl group from a second CDP-diacylglycerol to PG. It requires a divalent metal cation cofactor.

References:
PMID 3027100, PMID 3755721, PMID 3015943, PMID 1721057, PMID 16682971, PMID 16141072